Terpenoid backbone biosynthesis in Escherichia coli 53638
Subsystem of AGORA2 Escherichia coli 53638, a genome-scale metabolic model of Escherichia coli 53638, version 2.01. It holds 20 reactions and 16 genes.

- Glyceraldehyde 3-phosphate + H+ + Pyruvate => CO2 + 1-deoxy-D-xylulose 5-phosphate in the cytosol. 1-deoxy-D-xylulose 5-phosphate synthase (EC 4.1.3.37), encoded by 344610.7.1255.peg. MetaNetX MNXR55306.
- 1-deoxy-D-xylulose 5-phosphate + H+ + NADPH <=> 2-C-methyl-D-erythritol 4-phosphate + NADP+ in the cytosol. 1-deoxy-D-xylulose reductoisomerase, reversible (EC 1.1.1.267), encoded by EC53638_RS05685 or WP_000811923.1. MetaNetX MNXR1818.
- 2-C-methyl-D-erythritol 4-phosphate + CTP + H+ => 4-(cytidine 5-diphospho)-2-C-methyl-D-erythritol + Diphosphate in the cytosol. 2-C-methyl-D-erythritol 4-phosphate cytidylyltransferase (EC 2.7.7.60), encoded by WP_000246157.1 or EC53638_RS15805. MetaNetX MNXR69431.
- 4-(cytidine 5-diphospho)-2-C-methyl-D-erythritol + ATP => 2-phospho-4-(cytidine 5-diphospho)-2-C-methyl-D-erythritol + ADP + H+ in the cytosol. 4-(cytidine 5-diphospho)-2-C-methyl-D-erythritol kinase (EC 2.7.1.148), encoded by EC53638_RS22565. MetaNetX MNXR1102.
- 2-phospho-4-(cytidine 5-diphospho)-2-C-methyl-D-erythritol => 2-C-methyl-D-erythritol 2,4-cyclodiphosphate + CMP in the cytosol. 2-C-methyl-D-erythritol 2,4-cyclodiphosphate synthase (EC 4.6.1.12), encoded by WP_001219242.1 or EC53638_RS15810. MetaNetX MNXR3474.
- 2-C-methyl-D-erythritol 2,4-cyclodiphosphate + NADH => 1-hydroxy-2-methyl-2-(E)-butenyl 4-diphosphate + H2O + NAD+ in the cytosol. 2C-methyl-D-erythritol 2,4 cyclodiphosphate dehydratase (EC 1.17.7.1), encoded by EC53638_RS17215. MetaNetX MNXR55700.
- 1-hydroxy-2-methyl-2-(E)-butenyl 4-diphosphate + H+ + NADH => Dimethylallyl diphosphate + H2O + NAD+ in the cytosol. 1-hydroxy-2-methyl-2-(E)-butenyl 4-diphosphate reductase (dmpp) (EC 1.17.1.2), encoded by EC53638_RS06715 or WP_001166395.1. MetaNetX MNXR68731.
- Aspulvinone E + 2 Dimethylallyl diphosphate <=> Aspulvinone H + 2 Diphosphate in the cytosol. Dimethylallyl-diphosphate:aspulvinone-E dimethylallyltransferase, encoded by EC53638_RS08605.
- 1-hydroxy-2-methyl-2-(E)-butenyl 4-diphosphate + H+ + NADPH <=> Dimethylallyl diphosphate + H2O + NADP+ in the cytosol. 4-hydroxy-3-methylbut-2-enyl diphosphate reductase (NADP), reversible (EC 1.17.1.2), encoded by WP_001166395.1 or EC53638_RS06715. MetaNetX MNXR71767.
- Dimethylallyl diphosphate + Leachianone G <=> Diphosphate + Sophoraflavanone G in the cytosol. dimethylallyl-diphosphate:leachianone-G 2-dimethylallyltransferase, encoded by EC53638_RS07885.
- Dimethylallyl diphosphate + Naringenin <=> Flavaprenin + Diphosphate in the cytosol. dimethylallyl-diphosphate:naringenin 8-dimethylallyltransferase, encoded by EC53638_RS09220.
- 1-hydroxy-2-methyl-2-(E)-butenyl 4-diphosphate + H+ + NADH => H2O + Isopentenyl diphosphate + NAD+ in the cytosol. 1-hydroxy-2-methyl-2-(E)-butenyl 4-diphosphate reductase (ipdp) (EC 1.17.1.2), encoded by EC53638_RS06715 or WP_001166395.1. MetaNetX MNXR55660.
- 2-trans,6-trans,10-trans-geranylgeranyl diphosphate(3-) + Isopentenyl diphosphate => all-trans-Pentaprenyl diphosphate + Diphosphate in the cytosol. geranylgeranyltranstransferase (EC 2.5.1.81), encoded by EC53638_RS13415. MetaNetX MNXR71442.
- Isopentenyl diphosphate + all-trans-Pentaprenyl diphosphate => all-trans-Hexaprenyl diphosphate + Diphosphate in the cytosol. trans-pentaprenyltranstransferase (EC 2.5.1.90), encoded by EC53638_RS13415. MetaNetX MNXR74519.
- all-trans-Hexaprenyl diphosphate + Isopentenyl diphosphate => all-trans-Heptaprenyl diphosphate + Diphosphate in the cytosol. trans-hexaprenyltranstransferase (EC 2.5.1.30), encoded by EC53638_RS13415. MetaNetX MNXR69238.
- all-trans-Heptaprenyl diphosphate + Isopentenyl diphosphate => all-trans-Octaprenyl diphosphate + Diphosphate in the cytosol. all-trans-Heptaprenyltransferase (EC 2.5.1.90), encoded by EC53638_RS13415. MetaNetX MNXR74518.
- Farnesyl diphosphate + 4 Isopentenyl diphosphate => all-trans-Heptaprenyl diphosphate + 4 Diphosphate in the cytosol. prenyl transferase (EC 2.5.1.30), no gene assigned.
- 1-hydroxy-2-methyl-2-(E)-butenyl 4-diphosphate + H+ + NADPH => H2O + Isopentenyl diphosphate + NADP+ in the cytosol. isopentenyl-diphosphateNAD(P)+ oxidoreductase (EC 1.17.1.2), encoded by WP_001166395.1 or EC53638_RS06715. MetaNetX MNXR57060.
- H2O + O2 + Prenyl-L-cysteine => L-cysteine + Hydrogen peroxide + Prenal in the cytosol. S-prenyl-L-cysteine:oxygen oxidoreductase, encoded by WP_001295196.1.
- 4-hydroxybenzoate + all-trans-Nonaprenyl diphosphate; solanesyl diphosphate <=> Nonaprenyl-4-hydroxybenzoate + Diphosphate in the cytosol. solanesyl-diphosphate:4-hydroxybenzoate nonaprenyltransferase, encoded by EC53638_RS08605.

Genes: EC53638_RS22565, EC53638_RS08605, EC53638_RS06715, WP_001166395.1, EC53638_RS05685, WP_000811923.1, 344610.7.1255.peg, EC53638_RS13415, EC53638_RS07885, EC53638_RS17215, WP_001219242.1, EC53638_RS15810, WP_000246157.1, EC53638_RS15805, EC53638_RS09220, WP_001295196.1